Biosynthesis of secondary metabolites - Streptomyces sp. Mg1 (part 3 of 3)
KEGG pathway strm01110
Organism: Streptomyces sp. Mg1 (Prokaryotes > Bacteria > Actinomycetota > Streptomyces)
The steps and any description are KEGG's general ones. This genome's genes are matched to them by orthology.

Further reactions:
L-Proline <=> (S)-1-Pyrroline-5-carboxylate. L-Proline + NADP+ <=> (S)-1-Pyrroline-5-carboxylate + NADPH + H+ (R01251, EC 1.5.1.2). Catalysed by pyrroline-5-carboxylate reductase: M444_19865, M444_23775.
L-Proline <=> (S)-1-Pyrroline-5-carboxylate. L-Proline + Quinone <=> (S)-1-Pyrroline-5-carboxylate + Hydroquinone (R01253, EC 1.5.5.2). Catalysed by proline dehydrogenase: M444_24310.
ATP + Glycerol <=> ADP + sn-Glycerol 3-phosphate (R00847, EC 2.7.1.30). Catalysed by glycerol kinase: glpK (M444_03770), glpK (M444_08640).
Links sn-Glycerol 3-phosphate and Glycerol. sn-Glycerol 3-phosphate + H2O <=> Glycerol + Orthophosphate (R00841, EC 3.1.3.21). Catalysed by glycerol-1-phosphatase: M444_09300.
Links D-Glyceraldehyde and D-Glycerate. D-Glyceraldehyde + NAD+ + H2O <=> D-Glycerate + NADH + H+ (R01752, EC 1.2.1.3). Catalysed by aldehyde dehydrogenase (NAD+): M444_07555, M444_08865, M444_11760, M444_19435, M444_21565, M444_28055.
Links Triacylglycerol and 1,2-Diacyl-sn-glycerol. Triacylglycerol + H2O <=> 1,2-Diacyl-sn-glycerol + Fatty acid (R02250, EC 3.1.1.3). Catalysed by triacylglycerol lipase: M444_12100.
Phosphatidate <=> CDP-diacylglycerol. CDP-diacylglycerol + H2O <=> CMP + Phosphatidate (R01797, EC 3.6.1.26). Catalysed by CDP-diacylglycerol pyrophosphatase: M444_33940.
CDP-diacylglycerol <=> Phosphatidylserine. CDP-diacylglycerol + L-Serine <=> CMP + Phosphatidylserine (R01800, EC 2.7.8.8). Catalysed by CDP-diacylglycerol---serine O-phosphatidyltransferase: M444_27550.
Phosphatidylserine <=> Phosphatidylethanolamine. Phosphatidylserine <=> Phosphatidylethanolamine + CO2 (R02055, EC 4.1.1.65). Catalysed by phosphatidylserine decarboxylase: M444_27555.
Phosphatidate <=> CDP-diacylglycerol. CTP + Phosphatidate <=> Diphosphate + CDP-diacylglycerol (R01799, EC 2.7.7.41). Catalysed by phosphatidate cytidylyltransferase: M444_24960.
Phosphatidate <=> 1-Acyl-sn-glycerol 3-phosphate. Phosphatidate + CoA <=> 1-Acyl-sn-glycerol 3-phosphate + Acyl-CoA (R02241, EC 2.3.1.51). Catalysed by 1-acyl-sn-glycerol-3-phosphate acyltransferase: M444_08195, M444_09125, M444_10870, M444_28650.
Phosphatidylcholine <=> 1,2-Diacyl-sn-glycerol. Phosphatidylcholine + H2O <=> 1,2-Diacyl-sn-glycerol + Choline phosphate (R01312, EC 3.1.4.3). Catalysed by phospholipase C: M444_24335, M444_26630.
1,2-Diacyl-sn-glycerol <=> Phosphatidate. ATP + 1,2-Diacyl-sn-glycerol <=> ADP + Phosphatidate (R02240, EC 2.7.1.107). Catalysed by diacylglycerol kinase (ATP): M444_08490.
Links Triacylglycerol and 1,2-Diacyl-sn-glycerol. Triacylglycerol + CoA <=> 1,2-Diacyl-sn-glycerol + Acyl-CoA (R02251, EC 2.3.1.20). Catalysed by wax synthase / diacylglycerol O-acyltransferase: M444_06555.
Phosphatidylethanolamine <=> 1,2-Diacyl-sn-glycerol. Phosphatidylethanolamine + H2O <=> 1,2-Diacyl-sn-glycerol + Ethanolamine phosphate (R02052, EC 3.1.4.3). Catalysed by phospholipase C: M444_24335, M444_26630.
ADP <=> ATP. ATP + NDP <=> ADP + Nucleoside triphosphate (R00331, EC 2.7.4.6). Catalysed by nucleoside-diphosphate kinase: M444_12760, M444_19330.
L-Ornithine <=> L-Glutamate 5-semialdehyde. L-Ornithine + 2-Oxoglutarate <=> L-Glutamate 5-semialdehyde + L-Glutamate (R00667, EC 2.6.1.13). Catalysed by ornithine--oxo-acid transaminase: rocD (M444_21305), M444_28195.
L-Glutamate 5-semialdehyde <=> L-Glutamyl 5-phosphate. L-Glutamate 5-semialdehyde + Orthophosphate + NADP+ <=> L-Glutamyl 5-phosphate + NADPH + H+ (R03313, EC 1.2.1.41). Catalysed by glutamate-5-semialdehyde dehydrogenase: M444_12635.
N-Acetyl-L-glutamate 5-semialdehyde <=> N-Acetyl-L-glutamate 5-phosphate. N-Acetyl-L-glutamate 5-semialdehyde + Orthophosphate + NADP+ <=> N-Acetyl-L-glutamate 5-phosphate + NADPH + H+ (R03443, EC 1.2.1.38). Catalysed by N-acetyl-gamma-glutamyl-phosphate reductase: M444_08300.
S-Adenosylmethioninamine + Putrescine <=> Spermidine. S-Adenosylmethioninamine + Putrescine <=> 5'-Methylthioadenosine + Spermidine (R01920, EC 2.5.1.16). Catalysed by spermidine synthase: M444_18810.
sn-Glycerol 3-phosphate <=> Glycerone phosphate. sn-Glycerol 3-phosphate + NAD+ <=> Glycerone phosphate + NADH + H+ (R00842, EC 1.1.1.94). Catalysed by glycerol-3-phosphate dehydrogenase (NAD(P)+): M444_24545.
sn-Glycerol 3-phosphate <=> Glycerone phosphate. sn-Glycerol 3-phosphate + NADP+ <=> Glycerone phosphate + NADPH + H+ (R00844, EC 1.1.1.94). Catalysed by glycerol-3-phosphate dehydrogenase (NAD(P)+): M444_24545.
sn-Glycerol 3-phosphate <=> Glycerone phosphate. sn-Glycerol 3-phosphate + FAD <=> Glycerone phosphate + FADH2 (R00848, EC 1.1.5.3). Catalysed by glycerol-3-phosphate dehydrogenase: M444_03775, M444_08645, M444_21050.
D-Ribulose 5-phosphate <=> D-Xylulose 5-phosphate (R01529, EC 5.1.3.1). Catalysed by ribulose-phosphate 3-epimerase: M444_07685.
2-Polyprenyl-6-methoxy-1,4-benzoquinone <=> 2-Polyprenyl-3-methyl-6-methoxy-1,4-benzoquinone. 2-Polyprenyl-6-methoxy-1,4-benzoquinone + S-Adenosyl-L-methionine <=> 2-Polyprenyl-3-methyl-6-methoxy-1,4-benzoquinone + S-Adenosyl-L-homocysteine (R08774). Catalysed by demethylmenaquinone methyltransferase / 2-methoxy-6-polyprenyl-1,4-benzoquinol methylase: M444_20250.
D-Fructose 6-phosphate <=> D-Fructose 1,6-bisphosphate. ATP + D-Fructose 6-phosphate <=> ADP + D-Fructose 1,6-bisphosphate (R00756, EC 2.7.1.11). Catalysed by 6-phosphofructokinase 2: M444_33510; ATP-dependent phosphofructokinase / diphosphate-dependent phosphofructokinase: M444_10855, M444_23825, M444_28665.
D-Fructose 1,6-bisphosphate <=> Glycerone phosphate + D-Glyceraldehyde 3-phosphate (R01068, EC 4.1.2.13). Catalysed by fructose-bisphosphate aldolase, class II: M444_06060, M444_18830.
D-Glyceraldehyde 3-phosphate <=> Glycerone phosphate (R01015, EC 5.3.1.1). Catalysed by triosephosphate isomerase (TIM): M444_09915.
D-Glyceraldehyde 3-phosphate <=> 3-Phospho-D-glyceroyl phosphate. D-Glyceraldehyde 3-phosphate + Orthophosphate + NAD+ <=> 3-Phospho-D-glyceroyl phosphate + NADH + H+ (R01061, EC 1.2.1.12). Catalysed by glyceraldehyde 3-phosphate dehydrogenase (phosphorylating): M444_09925, M444_27830, M444_32480.
D-Glyceraldehyde 3-phosphate + D-Fructose 6-phosphate <=> D-Erythrose 4-phosphate + D-Xylulose 5-phosphate. D-Fructose 6-phosphate + D-Glyceraldehyde 3-phosphate <=> D-Erythrose 4-phosphate + D-Xylulose 5-phosphate (R01067, EC 2.2.1.1). Catalysed by transketolase: M444_01730, M444_09875, M444_28255, M444_28260.
D-Glyceraldehyde 3-phosphate + Sedoheptulose 7-phosphate <=> D-Xylulose 5-phosphate + D-Ribose 5-phosphate. Sedoheptulose 7-phosphate + D-Glyceraldehyde 3-phosphate <=> D-Ribose 5-phosphate + D-Xylulose 5-phosphate (R01641, EC 2.2.1.1). Catalysed by transketolase: M444_01730, M444_09875, M444_28255, M444_28260.
D-Ribose 5-phosphate <=> 5-Phospho-alpha-D-ribose 1-diphosphate. ATP + D-Ribose 5-phosphate <=> AMP + 5-Phospho-alpha-D-ribose 1-diphosphate (R01049, EC 2.7.6.1). Catalysed by ribose-phosphate pyrophosphokinase: M444_14695.
D-Ribose 5-phosphate <=> D-Ribulose 5-phosphate (R01056, EC 5.3.1.6). Catalysed by ribose 5-phosphate isomerase B: M444_12865, M444_33775.
D-Glyceraldehyde 3-phosphate + Sedoheptulose 7-phosphate <=> D-Erythrose 4-phosphate + D-Fructose 6-phosphate. Sedoheptulose 7-phosphate + D-Glyceraldehyde 3-phosphate <=> D-Erythrose 4-phosphate + D-Fructose 6-phosphate (R08575, EC 2.2.1.2). Catalysed by transaldolase: M444_09880.
D-Fructose 6-phosphate <=> D-Fructose 1,6-bisphosphate. D-Fructose 1,6-bisphosphate + H2O <=> D-Fructose 6-phosphate + Orthophosphate (R00762, EC 3.1.3.11). Catalysed by fructose-1,6-bisphosphatase II: M444_22165.
D-Fructose 6-phosphate <=> D-Fructose 1,6-bisphosphate. Diphosphate + D-Fructose 6-phosphate <=> Orthophosphate + D-Fructose 1,6-bisphosphate (R00764, EC 2.7.1.90). Catalysed by ATP-dependent phosphofructokinase / diphosphate-dependent phosphofructokinase: M444_10855, M444_23825, M444_28665.
D-Mannose 1-phosphate <=> NDP-D-mannose (R11429). Catalysed by NDP-mannose synthase: M444_29340.
NDP-D-mannose <=> NDP-4-oxo-6-deoxy-D-mannose (R11430). Catalysed by NDP-hexose 4,6-dehydratase: M444_29335.
NDP-2-amino-4-oxo-2,6-dideoxy-D-galactose <=> NDP-2-amino-2,6-dideoxy-D-galactose (R11433). Catalysed by NDP-hexose 4-ketoreductase: M444_22660, M444_29345.
2-Oxoadipate <=> Glutaryl-CoA. 2-Oxoadipate + CoA + NAD+ <=> Glutaryl-CoA + CO2 + NADH + H+ (R01933, EC 1.2.1.-). Catalysed by dihydrolipoyl dehydrogenase: M444_03925, M444_11160.
Glutaryl-CoA <=> Crotonoyl-CoA. Glutaryl-CoA + Electron-transferring flavoprotein <=> Crotonoyl-CoA + Reduced electron-transferring flavoprotein + CO2 (R02488, EC 1.3.8.6). Catalysed by glutaryl-CoA dehydrogenase: M444_09085.
1-Deoxypentalenate <=> Pentalenate. 1-Deoxypentalenate + Reduced ferredoxin + Oxygen <=> Pentalenate + Oxidized ferredoxin + H2O (R10158, EC 1.14.15.11). Catalysed by pentalenic acid synthase: M444_05600.
Indole <=> L-Tryptophan. L-Serine + Indole <=> L-Tryptophan + H2O (R00674, EC 4.2.1.20). Catalysed by tryptophan synthase alpha chain: M444_10435; tryptophan synthase beta chain: M444_10440.
L-Arginine <=> L-Citrulline. L-Arginine + H2O <=> L-Citrulline + Ammonia (R00552, EC 3.5.3.6). Catalysed by arginine deiminase: M444_26230.
Agmatine <=> N-Carbamoylputrescine. Agmatine + H2O <=> N-Carbamoylputrescine + Ammonia (R01416, EC 3.5.3.12). Catalysed by agmatine deiminase: M444_24380.
Propanoyl-CoA <=> (S)-Methylmalonyl-CoA. ATP + Propanoyl-CoA + HCO3- <=> ADP + Orthophosphate + (S)-Methylmalonyl-CoA (R01859, EC 6.4.1.3). Catalysed by acetyl-CoA/propionyl-CoA/long-chain acyl-CoA carboxylase, biotin carboxylase, biotin carboxyl carrier protein: M444_21640; propionyl-CoA/long-chain acyl-CoA carboxylase carboxyl transferase subunit: M444_21660; acyl-CoA carboxylase epsilon subunit: M444_21655.
Prephenate <=> 3-(4-Hydroxyphenyl)pyruvate. Prephenate + NAD+ <=> 3-(4-Hydroxyphenyl)pyruvate + CO2 + NADH + H+ (R01728, EC 1.3.1.12). Catalysed by prephenate dehydrogenase: M444_09135, M444_37955.
Isocitrate <=> Oxalosuccinate. Isocitrate + NADP+ <=> Oxalosuccinate + NADPH + H+ (R01899, EC 1.1.1.42). Catalysed by isocitrate dehydrogenase: M444_06935.
Oxalosuccinate <=> 2-Oxoglutarate. Oxalosuccinate <=> 2-Oxoglutarate + CO2 (R00268, EC 1.1.1.42). Catalysed by isocitrate dehydrogenase: M444_06935.
(S)-Malate <=> Fumarate. (S)-Malate <=> Fumarate + H2O (R01082, EC 4.2.1.2). Catalysed by fumarate hydratase, class I: M444_22150; fumarate hydratase, class II: aspA (M444_22135).
alpha-D-Glucose 6-phosphate <=> beta-D-Glucose 6-phosphate (R02739, EC 5.3.1.9). Catalysed by glucose-6-phosphate isomerase: M444_09900.
beta-D-Glucose 6-phosphate <=> D-Glucono-1,5-lactone 6-phosphate. beta-D-Glucose 6-phosphate + NADP+ <=> D-Glucono-1,5-lactone 6-phosphate + NADPH + H+ (R02736, EC 1.1.1.363, 1.1.1.49). Catalysed by glucose-6-phosphate 1-dehydrogenase: M444_09885, M444_30080.
D-Glucono-1,5-lactone 6-phosphate <=> 6-Phospho-D-gluconate. D-Glucono-1,5-lactone 6-phosphate + H2O <=> 6-Phospho-D-gluconate (R02035, EC 3.1.1.31). Catalysed by 6-phosphogluconolactonase: M444_09895.
6-Phospho-D-gluconate <=> D-Ribulose 5-phosphate. 6-Phospho-D-gluconate + NADP+ <=> D-Ribulose 5-phosphate + CO2 + NADPH + H+ (R01528, EC 1.1.1.44). Catalysed by 6-phosphogluconate dehydrogenase: M444_17805, M444_30085.
6-Phospho-D-gluconate <=> D-Ribulose 5-phosphate. 6-Phospho-D-gluconate + NAD+ <=> D-Ribulose 5-phosphate + CO2 + NADH + H+ (R10221, EC 1.1.1.343). Catalysed by 6-phosphogluconate dehydrogenase: M444_17805, M444_30085.
beta-D-Glucose 6-phosphate <=> D-Glucono-1,5-lactone 6-phosphate. beta-D-Glucose 6-phosphate + NAD+ <=> D-Glucono-1,5-lactone 6-phosphate + NADH + H+ (R10907, EC 1.1.1.363). Catalysed by glucose-6-phosphate 1-dehydrogenase: M444_09885, M444_30080.
alpha-D-Glucose 6-phosphate <=> beta-D-Fructose 6-phosphate (R02740, EC 5.3.1.9). Catalysed by glucose-6-phosphate isomerase: M444_09900.
alpha-D-Glucose 6-phosphate <=> D-Fructose 6-phosphate (R13199, EC 5.3.1.9). Catalysed by glucose-6-phosphate isomerase: M444_09900.
D-Glucose 6-phosphate <=> D-Glucose. ATP + D-Glucose <=> ADP + D-Glucose 6-phosphate (R00299, EC 2.7.1.2). Catalysed by glucokinase: M444_10890, M444_16240, M444_25525.
D-Glucono-1,5-lactone <=> D-Gluconic acid. D-Glucono-1,5-lactone + H2O <=> D-Gluconic acid (R01519, EC 3.1.1.17). Catalysed by gluconolactonase: M444_03510.
D-Gluconic acid <=> 6-Phospho-D-gluconate. ATP + D-Gluconic acid <=> ADP + 6-Phospho-D-gluconate (R01737, EC 2.7.1.12). Catalysed by gluconokinase: M444_05035, M444_30970.
D-Glucose 6-phosphate <=> D-Fructose 6-phosphate (R00771, EC 5.3.1.9). Catalysed by glucose-6-phosphate isomerase: M444_09900.
D-Glucose 6-phosphate <=> 1D-myo-Inositol 3-phosphate (R07324, EC 5.5.1.4). Catalysed by myo-inositol-1-phosphate synthase: M444_17710.
1D-myo-Inositol 3-phosphate <=> myo-Inositol. 1D-myo-Inositol 3-phosphate + H2O <=> myo-Inositol + Orthophosphate (R01187, EC 3.1.3.25). Catalysed by myo-inositol-1(or 4)-monophosphatase: M444_25875, M444_28935, M444_33325.
myo-Inositol <=> 2,4,6/3,5-Pentahydroxycyclohexanone. myo-Inositol + NAD+ <=> 2,4,6/3,5-Pentahydroxycyclohexanone + NADH + H+ (R01183, EC 1.1.1.18). Catalysed by myo-inositol 2-dehydrogenase / D-chiro-inositol 1-dehydrogenase: M444_13185, M444_27295.
Starch <=> D-Glucose 1-phosphate. Starch + Orthophosphate <=> Amylose + D-Glucose 1-phosphate (R02111, EC 2.4.1.1). Catalysed by glycogen phosphorylase: M444_23865; 4-alpha-glucanotransferase: M444_12975.
Starch <=> Maltose + Dextrin. Starch <=> Dextrin + Maltose (R02112, EC 3.2.1.1). Catalysed by alpha-amylase: M444_11355; maltose alpha-D-glucosyltransferase / alpha-amylase: M444_23855.
Maltodextrin <=> Maltose. Maltodextrin + H2O <=> Maltose (R11262, EC 3.2.1.1). Catalysed by alpha-amylase: M444_11355; maltose alpha-D-glucosyltransferase / alpha-amylase: M444_23855.
alpha,alpha-Trehalose <=> D-Glucose. alpha,alpha-Trehalose + Orthophosphate <=> D-Glucose + beta-D-Glucose 1-phosphate (R02727, EC 2.4.1.64). Catalysed by alpha,alpha-trehalose phosphorylase: M444_30070.
O-Succinyl-L-homoserine <=> Succinate + L-Cystathionine. O-Succinyl-L-homoserine + L-Cysteine <=> L-Cystathionine + Succinate (R03260, EC 2.5.1.48). Catalysed by cystathionine gamma-synthase: M444_21730.
Succinate <=> Succinyl-CoA. ATP + Succinate + CoA <=> ADP + Orthophosphate + Succinyl-CoA (R00405, EC 6.2.1.5). Catalysed by succinyl-CoA synthetase alpha subunit: M444_21205; succinyl-CoA synthetase beta subunit: M444_21200.
Succinate <=> Fumarate. Quinone + Succinate <=> Hydroquinone + Fumarate (R02164, EC 1.3.5.1). Catalysed by succinate dehydrogenase flavoprotein subunit: M444_21375, sdhA (M444_22295), sdhA (M444_29530); succinate dehydrogenase iron-sulfur subunit: M444_21370, M444_22290, M444_29535; succinate dehydrogenase cytochrome b subunit: M444_21385, M444_29525; succinate dehydrogenase membrane anchor subunit: M444_21380.
L-Threonine <=> Glycine. L-Threonine <=> Glycine + Acetaldehyde (R00751, EC 4.1.2.48). Catalysed by threonine aldolase: M444_06470, M444_32740.
L-Threonine <=> 2-Oxobutanoate. L-Threonine <=> 2-Oxobutanoate + Ammonia (R00996, EC 4.3.1.19). Catalysed by threonine dehydratase: M444_06670, M444_21750.
gamma-Carotene <=> Chlorobactene. gamma-Carotene + 2 Acceptor <=> Chlorobactene + 2 Reduced acceptor (R07541, EC 1.3.99.39). Catalysed by carotenoid phi-ring synthase / carotenoid chi-ring synthase: M444_00670.
Penicillin <=> 6-Aminopenicillanate. Penicillin + H2O <=> Carboxylate + 6-Aminopenicillanate (R02170, EC 3.5.1.11). Catalysed by penicillin G amidase: M444_14980, M444_24200.
Penicillin <=> Penicilloic acid. Penicillin + H2O <=> Penicilloic acid (R06363, EC 3.5.2.6). Catalysed by beta-lactamase class A: M444_08250.
Fe-coproporphyrin III <=> Coproporphyrin III. Fe-coproporphyrin III + 2 H+ <=> Coproporphyrin III + Fe2+ (R11329, EC 4.99.1.9). Catalysed by protoporphyrin/coproporphyrin ferrochelatase: M444_25870.
Aminofructose 6-phosphate <=> Iminoerythrose 4-phosphate. Aminofructose 6-phosphate + D-Ribose 5-phosphate <=> Iminoerythrose 4-phosphate + Sedoheptulose 7-phosphate (R06590, EC 2.2.1.1). Catalysed by transketolase: M444_01730, M444_09875, M444_28255, M444_28260.
AMP <=> ADP. ATP + AMP <=> 2 ADP (R00127, EC 2.7.4.3). Catalysed by adenylate kinase: M444_20805.
IMP <=> 1-(5'-Phosphoribosyl)-5-formamido-4-imidazolecarboxamide. IMP + H2O <=> 1-(5'-Phosphoribosyl)-5-formamido-4-imidazolecarboxamide (R01127, EC 3.5.4.10). Catalysed by phosphoribosylaminoimidazolecarboxamide formyltransferase / IMP cyclohydrolase: purH (M444_21240).
IMP <=> Xanthosine 5'-phosphate. IMP + NAD+ + H2O <=> Xanthosine 5'-phosphate + NADH + H+ (R01130, EC 1.1.1.205). Catalysed by IMP dehydrogenase: M444_21025, M444_21030.
Xanthosine 5'-phosphate <=> Xanthine. Xanthosine 5'-phosphate + Diphosphate <=> Xanthine + 5-Phospho-alpha-D-ribose 1-diphosphate (R02142, EC 2.4.2.8). Catalysed by hypoxanthine phosphoribosyltransferase: M444_19480.
Xanthosine 5'-phosphate <=> Xanthosine. Xanthosine 5'-phosphate + H2O <=> Xanthosine + Orthophosphate (R02719, EC 3.1.3.5). Catalysed by 5'-nucleotidase: M444_16595, M444_30205; 5'-nucleotidase: M444_13585.
Xanthosine <=> Xanthine. Xanthosine + Orthophosphate <=> Xanthine + alpha-D-Ribose 1-phosphate (R02297, EC 2.4.2.1). Catalysed by purine-nucleoside phosphorylase: M444_21620.
L-Asparagine <=> L-Aspartate. L-Asparagine + H2O <=> L-Aspartate + Ammonia (R00485, EC 3.5.1.1). Catalysed by L-asparaginase: M444_26125.
Sulfate <=> Adenylyl sulfate. ATP + Sulfate <=> Diphosphate + Adenylyl sulfate (R00529, EC 2.7.7.4). Catalysed by sulfate adenylyltransferase subunit 1: M444_26765; sulfate adenylyltransferase subunit 2: M444_26770.
L-Asparagine <=> L-Aspartate. ATP + L-Aspartate + L-Glutamine + H2O <=> AMP + Diphosphate + L-Asparagine + L-Glutamate (R00578, EC 6.3.5.4). Catalysed by asparagine synthase (glutamine-hydrolysing): M444_03000, M444_24890, M444_37680.
Ethanol <=> Acetaldehyde. Ethanol + NADP+ <=> Acetaldehyde + NADPH + H+ (R00746, EC 1.1.1.2). Catalysed by alcohol dehydrogenase (NADP+): M444_21710.
Ethanol <=> Acetaldehyde. Ethanol + NAD+ <=> Acetaldehyde + NADH + H+ (R00754, EC 1.1.1.1). Catalysed by S-(hydroxymethyl)glutathione dehydrogenase / alcohol dehydrogenase: M444_08860, M444_11675.
5-Phosphoribosylamine <=> 5-Phospho-alpha-D-ribose 1-diphosphate. 5-Phosphoribosylamine + Diphosphate + L-Glutamate <=> L-Glutamine + 5-Phospho-alpha-D-ribose 1-diphosphate + H2O (R01072, EC 2.4.2.14). Catalysed by amidophosphoribosyltransferase: M444_16965.
L-Leucine <=> 4-Methyl-2-oxopentanoate. L-Leucine + 2-Oxoglutarate <=> 4-Methyl-2-oxopentanoate + L-Glutamate (R01090, EC 2.6.1.42). Catalysed by branched-chain amino acid aminotransferase: M444_08070, M444_24355.
Butanoyl-CoA <=> Crotonoyl-CoA. Butanoyl-CoA + NAD+ <=> Crotonoyl-CoA + NADH + H+ (R01171, EC 1.3.1.44). Catalysed by enoyl-[acyl-carrier protein] reductase / trans-2-enoyl-CoA reductase (NAD+): M444_26220.
Butanoyl-CoA <=> Crotonoyl-CoA. Butanoyl-CoA + FAD <=> FADH2 + Crotonoyl-CoA (R01175, EC 1.3.3.6, 1.3.8.7). Catalysed by acyl-CoA oxidase: M444_03475; acyl-CoA dehydrogenase: M444_04955, M444_08785, M444_26265, M444_28810.
alpha-D-Glucose <=> beta-D-Glucose (R01602, EC 5.1.3.3). Catalysed by aldose 1-epimerase: M444_18820.
beta-D-Glucose <=> beta-D-Glucose 6-phosphate. ATP + beta-D-Glucose <=> ADP + beta-D-Glucose 6-phosphate (R01600, EC 2.7.1.2). Catalysed by glucokinase: M444_10890, M444_16240, M444_25525.
beta-D-Glucose <=> beta-D-Glucose 6-phosphate. Polyphosphate + beta-D-Glucose <=> Polyphosphate + beta-D-Glucose 6-phosphate (R02187, EC 2.7.1.63). Catalysed by polyphosphate glucokinase: M444_22200.
Apo-[acyl-carrier protein] <=> Acyl-carrier protein. CoA + Apo-[acyl-carrier protein] <=> Adenosine 3',5'-bisphosphate + Acyl-carrier protein (R01625, EC 2.7.8.7). Catalysed by holo-[acyl-carrier protein] synthase: M444_20890; enterobactin synthetase component D / holo-[acyl-carrier protein] synthase: lnyP.
alpha-D-Glucose <=> alpha-D-Glucose 6-phosphate. ATP + alpha-D-Glucose <=> ADP + alpha-D-Glucose 6-phosphate (R01786, EC 2.7.1.2). Catalysed by glucokinase: M444_10890, M444_16240, M444_25525.
(S)-3-Hydroxybutanoyl-CoA <=> Acetoacetyl-CoA. (S)-3-Hydroxybutanoyl-CoA + NAD+ <=> Acetoacetyl-CoA + NADH + H+ (R01975, EC 1.1.1.35). Catalysed by 3-hydroxyacyl-CoA dehydrogenase / enoyl-CoA hydratase / 3-hydroxybutyryl-CoA epimerase: M444_28005.
alpha-D-Glucose <=> alpha-D-Glucose 6-phosphate. Polyphosphate + alpha-D-Glucose <=> Polyphosphate + alpha-D-Glucose 6-phosphate (R02189, EC 2.7.1.63). Catalysed by polyphosphate glucokinase: M444_22200.
N-Acetylornithine <=> N-Acetyl-L-glutamate 5-semialdehyde. N-Acetylornithine + 2-Oxoglutarate <=> N-Acetyl-L-glutamate 5-semialdehyde + L-Glutamate (R02283, EC 2.6.1.11). Catalysed by acetylornithine/N-succinyldiaminopimelate aminotransferase: M444_08285.
Prunasin <=> Mandelonitrile. Prunasin + H2O <=> Mandelonitrile + D-Glucose (R02558, EC 3.2.1.21). Catalysed by beta-glucosidase: M444_28405, M444_29870; beta-glucosidase: M444_05690, M444_13435.
Long-chain alcohol <=> Wax ester. Long-chain acyl-CoA + Long-chain alcohol <=> CoA + Wax ester (R13459, EC 2.3.1.75). Catalysed by wax synthase / diacylglycerol O-acyltransferase: M444_06555.
Prunasin <=> Amygdalin. Prunasin + D-Glucose <=> Amygdalin + H2O (R02985, EC 3.2.1.21). Catalysed by beta-glucosidase: M444_28405, M444_29870; beta-glucosidase: M444_05690, M444_13435.
(S)-3-Hydroxybutanoyl-CoA <=> Crotonoyl-CoA. (S)-3-Hydroxybutanoyl-CoA <=> Crotonoyl-CoA + H2O (R03026, EC 4.2.1.17). Catalysed by enoyl-CoA hydratase: M444_23995, M444_29270; 3-hydroxyacyl-CoA dehydrogenase / enoyl-CoA hydratase / 3-hydroxybutyryl-CoA epimerase: M444_28005.
(S)-2-Methylbutanoyl-CoA <=> 2-Methylbut-2-enoyl-CoA. (S)-2-Methylbutanoyl-CoA + Acceptor <=> 2-Methylbut-2-enoyl-CoA + Reduced acceptor (R03172, EC 1.3.8.5, 1.3.8.7). Catalysed by acyl-CoA dehydrogenase: M444_04955, M444_08785, M444_26265, M444_28810; short-chain 2-methylacyl-CoA dehydrogenase: M444_13330.
Links (S)-2-Methylbutanoyl-CoA and CoA. (S)-2-Methylbutanoyl-CoA + Enzyme N6-(dihydrolipoyl)lysine <=> CoA + [Dihydrolipoyllysine-residue (2-methylpropanoyl)transferase] S-(2-methylbutanoyl)dihydrolipoyllysine (R03174, EC 2.3.1.168). Catalysed by 2-oxoisovalerate dehydrogenase E2 component (dihydrolipoyl transacylase): M444_18050, M444_18130.
5-Phosphoribosylamine <=> 5'-Phosphoribosylglycinamide. ATP + 5-Phosphoribosylamine + Glycine <=> ADP + Orthophosphate + 5'-Phosphoribosylglycinamide (R04144, EC 6.3.4.13). Catalysed by phosphoribosylamine---glycine ligase: M444_17055.
5'-Phosphoribosylglycinamide <=> 5'-Phosphoribosyl-N-formylglycinamide. 10-Formyltetrahydrofolate + 5'-Phosphoribosylglycinamide <=> Tetrahydrofolate + 5'-Phosphoribosyl-N-formylglycinamide (R04325, EC 2.1.2.2). Catalysed by phosphoribosylglycinamide formyltransferase 1: M444_21235.
5'-Phosphoribosyl-N-formylglycinamide <=> 2-(Formamido)-N1-(5'-phosphoribosyl)acetamidine. ATP + 5'-Phosphoribosyl-N-formylglycinamide + L-Glutamine + H2O <=> ADP + Orthophosphate + 2-(Formamido)-N1-(5'-phosphoribosyl)acetamidine + L-Glutamate (R04463, EC 6.3.5.3). Catalysed by phosphoribosylformylglycinamidine synthase subunit PurS: M444_16995; phosphoribosylformylglycinamidine synthase subunit PurQ / glutaminase: M444_16990; phosphoribosylformylglycinamidine synthase subunit PurL: M444_16985.
2-(Formamido)-N1-(5'-phosphoribosyl)acetamidine <=> Aminoimidazole ribotide. ATP + 2-(Formamido)-N1-(5'-phosphoribosyl)acetamidine <=> ADP + Orthophosphate + Aminoimidazole ribotide (R04208, EC 6.3.3.1). Catalysed by phosphoribosylformylglycinamidine cyclo-ligase: M444_16960.
Aminoimidazole ribotide <=> 5-Carboxyamino-1-(5-phospho-D-ribosyl)imidazole. ATP + Aminoimidazole ribotide + HCO3- <=> ADP + Orthophosphate + 5-Carboxyamino-1-(5-phospho-D-ribosyl)imidazole (R07404, EC 6.3.4.18). Catalysed by 5-(carboxyamino)imidazole ribonucleotide synthase: M444_14400.
5-Carboxyamino-1-(5-phospho-D-ribosyl)imidazole <=> 1-(5-Phospho-D-ribosyl)-5-amino-4-imidazolecarboxylate (R07405, EC 5.4.99.18). Catalysed by 5-(carboxyamino)imidazole ribonucleotide mutase: M444_14395.
1-(5-Phospho-D-ribosyl)-5-amino-4-imidazolecarboxylate <=> 1-(5'-Phosphoribosyl)-5-amino-4-(N-succinocarboxamide)-imidazole. ATP + 1-(5-Phospho-D-ribosyl)-5-amino-4-imidazolecarboxylate + L-Aspartate <=> ADP + Orthophosphate + 1-(5'-Phosphoribosyl)-5-amino-4-(N-succinocarboxamide)-imidazole (R04591, EC 6.3.2.6). Catalysed by phosphoribosylaminoimidazole-succinocarboxamide synthase: M444_17040.
1-(5'-Phosphoribosyl)-5-amino-4-(N-succinocarboxamide)-imidazole <=> 1-(5'-Phosphoribosyl)-5-amino-4-imidazolecarboxamide. 1-(5'-Phosphoribosyl)-5-amino-4-(N-succinocarboxamide)-imidazole <=> Fumarate + 1-(5'-Phosphoribosyl)-5-amino-4-imidazolecarboxamide (R04559, EC 4.3.2.2). Catalysed by adenylosuccinate lyase: M444_28555.
1-(5'-Phosphoribosyl)-5-amino-4-imidazolecarboxamide <=> 1-(5'-Phosphoribosyl)-5-formamido-4-imidazolecarboxamide. 10-Formyltetrahydrofolate + 1-(5'-Phosphoribosyl)-5-amino-4-imidazolecarboxamide <=> Tetrahydrofolate + 1-(5'-Phosphoribosyl)-5-formamido-4-imidazolecarboxamide (R04560, EC 2.1.2.3). Catalysed by phosphoribosylaminoimidazolecarboxamide formyltransferase / IMP cyclohydrolase: purH.
(2S,3S)-3-Hydroxy-2-methylbutanoyl-CoA <=> 2-Methylacetoacetyl-CoA. (2S,3S)-3-Hydroxy-2-methylbutanoyl-CoA + NAD+ <=> 2-Methylacetoacetyl-CoA + NADH + H+ (R04203, EC 1.1.1.35). Catalysed by 3-hydroxyacyl-CoA dehydrogenase / enoyl-CoA hydratase / 3-hydroxybutyryl-CoA epimerase: M444_28005.
(2S,3S)-3-Hydroxy-2-methylbutanoyl-CoA <=> 2-Methylbut-2-enoyl-CoA. (2S,3S)-3-Hydroxy-2-methylbutanoyl-CoA <=> 2-Methylbut-2-enoyl-CoA + H2O (R04204, EC 4.2.1.17). Catalysed by enoyl-CoA hydratase: M444_23995, M444_29270; 3-hydroxyacyl-CoA dehydrogenase / enoyl-CoA hydratase / 3-hydroxybutyryl-CoA epimerase: M444_28005.
2-Octaprenyl-6-methoxy-1,4-benzoquinone <=> 2-Octaprenyl-3-methyl-6-methoxy-1,4-benzoquinone. 2-Octaprenyl-6-methoxy-1,4-benzoquinone + S-Adenosyl-L-methionine <=> 2-Octaprenyl-3-methyl-6-methoxy-1,4-benzoquinone + S-Adenosyl-L-homocysteine (R04990). Catalysed by demethylmenaquinone methyltransferase / 2-methoxy-6-polyprenyl-1,4-benzoquinol methylase: M444_20250.
Diplopterol <=> Squalene. Squalene + H2O <=> Diplopterol (R07323, EC 4.2.1.129). Catalysed by squalene-hopene/tetraprenyl-beta-curcumene cyclase: M444_28180.
Butanoyl-CoA <=> Crotonoyl-CoA. Butanoyl-CoA + NADP+ <=> Crotonoyl-CoA + NADPH + H+ (R09738, EC 1.3.1.86). Catalysed by crotonyl-CoA reductase: M444_04520, M444_27580.
Very-long-chain acyl-CoA <=> Very-long-chain alpha-carboxyacyl-CoA. ATP + Very-long-chain acyl-CoA + HCO3- <=> ADP + Orthophosphate + Very-long-chain alpha-carboxyacyl-CoA (R13256, EC 6.4.1.-). Catalysed by acetyl-CoA/propionyl-CoA/long-chain acyl-CoA carboxylase, biotin carboxylase, biotin carboxyl carrier protein: M444_21640; propionyl-CoA/long-chain acyl-CoA carboxylase carboxyl transferase subunit: M444_21660; acyl-CoA carboxylase epsilon subunit: M444_21655.
Bilirubin <=> Biliverdin. Bilirubin + Oxidised coenzyme F420-(gamma-Glu)n <=> Biliverdin + Reduced coenzyme F420-(gamma-Glu)n (R12481, EC 1.3.98.-). Catalysed by F420H(2)-dependent biliverdin reductase: M444_18770.
Links Very-long-chain acyl-[acyl-carrier protein] and Very-long-chain trans-2-enoyl-[acyl-carrier protein]. Very-long-chain acyl-[acyl-carrier protein] + NAD+ <=> Very-long-chain trans-2-enoyl-[acyl-carrier protein] + NADH + H+ (R13265, EC 1.3.1.118). Catalysed by meromycolic acid enoyl-[acyl-carrier protein] reductase: M444_09445.
UDP-glucose <=> D-Glucose 1-phosphate. UTP + D-Glucose 1-phosphate <=> Diphosphate + UDP-glucose (R00289, EC 2.7.7.9). Catalysed by UTP--glucose-1-phosphate uridylyltransferase: M444_00450, M444_14970.
D-Fructose <=> D-Fructose 6-phosphate. ATP + D-Fructose <=> ADP + D-Fructose 6-phosphate (R00760, EC 2.7.1.4). Catalysed by fructokinase: M444_09960.
Sucrose <=> D-Fructose. Sucrose + H2O <=> D-Fructose + D-Glucose (R00801, EC 3.2.1.20). Catalysed by alpha-glucosidase: M444_07140, M444_11365, M444_11385.
UDP-glucose <=> alpha,alpha'-Trehalose 6-phosphate. UDP-glucose + alpha-D-Glucose 6-phosphate <=> UDP + alpha,alpha'-Trehalose 6-phosphate (R02737, EC 2.4.1.15). Catalysed by trehalose 6-phosphate synthase: M444_16220.
alpha,alpha'-Trehalose 6-phosphate <=> alpha,alpha-Trehalose. alpha,alpha'-Trehalose 6-phosphate + H2O <=> alpha,alpha-Trehalose + Orthophosphate (R02778, EC 3.1.3.12). Catalysed by trehalose 6-phosphate phosphatase: M444_16225.
(S)-3-Methyl-2-oxopentanoic acid + Enzyme N6-(lipoyl)lysine <=> [Dihydrolipoyllysine-residue (2-methylpropanoyl)transferase] S-(2-methylbutanoyl)dihydrolipoyllysine + CO2 (R04225, EC 1.2.4.4). Catalysed by 2-oxoisovalerate dehydrogenase E1 component subunit alpha: M444_18040, M444_18120; 2-oxoisovalerate dehydrogenase E1 component subunit beta: M444_18045, M444_18125.
Prephytoene diphosphate <=> all-trans-Phytoene + Diphosphate (R07270, EC 2.5.1.32). Catalysed by 15-cis-phytoene synthase: M444_00660, M444_28165.
Enzyme N6-(dihydrolipoyl)lysine + NAD+ <=> Enzyme N6-(lipoyl)lysine + NADH + H+ (R07618, EC 1.8.1.4). Catalysed by dihydrolipoyl dehydrogenase: M444_03925, M444_11160.
Long-chain acyl-[acyl-carrier protein] + NAD+ <=> Long-chain trans-2-enoyl-[acyl-carrier protein] + NADH + H+ (R13261, EC 1.3.1.118). Catalysed by meromycolic acid enoyl-[acyl-carrier protein] reductase: M444_09445.

Other genes on the map:
M444_05170: nitric oxide synthase oxygenase [K00491; EC 1.14.14.47]
M444_06580: nitric oxide synthase oxygenase [K00491; EC 1.14.14.47]
M444_12290: pyruvate phosphate dikinase [K01006; EC 2.7.9.1]
M444_33645: pyruvate phosphate dikinase [K01006; EC 2.7.9.1]
M444_38025: enediyne biosynthesis protein [K21160]
M444_38020: enediyne biosynthesis protein [K21161]
M444_38015: RNA-binding protein [K21162]
M444_38010: enediyne biosynthesis protein [K21163]
M444_37990: cytochrome P450 [K21164]
M444_37975: regulator [K21165]
M444_37970: glucose-methanol-choline oxidoreductase [K21166]
M444_37960: wyosine base formation domain-containing protein [K21167]

Modules complete in this genome:
Valine/isoleucine biosynthesis, pyruvate => valine / 2-oxobutanoate => isoleucine (M00019)
Cysteine biosynthesis, serine => cysteine (M00021)
C10-C20 isoprenoid biosynthesis, bacteria (M00364)
C10-C20 isoprenoid biosynthesis, archaea (M00365)
Histidine biosynthesis, PRPP => histidine (M00026)
Glyoxylate cycle (M00012)
Pantothenate biosynthesis, valine/L-aspartate => pantothenate (M00119)
Threonine biosynthesis, aspartate => homoserine => threonine (M00018)
C5 isoprenoid biosynthesis, non-mevalonate pathway (M00096)
Lycopene biosynthesis, geranylgeranyl-PP => lycopene (M00097)
Leucine biosynthesis, 2-oxoisovalerate => 2-oxoisocaproate (M00432)
9-membered enediyne core biosynthesis, malonyl-CoA => 3-hydroxyhexadeca-4,6,8,10,12,14-hexaenoyl-ACP => 9-membered enediyne core (M00824)
Siroheme biosynthesis, glutamyl-tRNA => siroheme (M00846)
dTDP-6-deoxy-D-allose biosynthesis (M00794)
Ornithine-ammonia cycle (M00978)

Related pathways:
Glycolysis / Gluconeogenesis; Citrate cycle (TCA cycle); Pentose phosphate pathway; Ascorbate and aldarate metabolism; Ubiquinone and other terpenoid-quinone biosynthesis; Arginine biosynthesis; Purine metabolism; Alanine, aspartate and glutamate metabolism; Tetracycline biosynthesis; Glycine, serine and threonine metabolism; Monobactam biosynthesis; Cysteine and methionine metabolism; Valine, leucine and isoleucine degradation; Valine, leucine and isoleucine biosynthesis; Lysine biosynthesis; Penicillin and cephalosporin biosynthesis; Carbapenem biosynthesis; Histidine metabolism; Tryptophan metabolism; Phenylalanine, tyrosine and tryptophan biosynthesis; Novobiocin biosynthesis; Phenazine biosynthesis; Cyanoamino acid metabolism; Starch and sucrose metabolism; Streptomycin biosynthesis; Biosynthesis of 12-, 14- and 16-membered macrolides; Polyketide sugar unit biosynthesis; Acarbose and validamycin biosynthesis; Glycerophospholipid metabolism; alpha-Linolenic acid metabolism; Glyoxylate and dicarboxylate metabolism; Butanoate metabolism; Riboflavin metabolism; Pantothenate and CoA biosynthesis; Porphyrin metabolism; Terpenoid backbone biosynthesis; Carotenoid biosynthesis; Sesquiterpenoid and triterpenoid biosynthesis; Biosynthesis of various antibiotics; Biosynthesis of various plant secondary metabolites; Biosynthesis of type II polyketide backbone; Biosynthesis of type II polyketide products; Biosynthesis of enediyne antibiotics
